AGORA2 Pseudomonas aeruginosa LCT PA102: Reactions with no subsystem
Organism: Pseudomonas aeruginosa LCT PA102
5 reactions and 3 genes.

1. trans-cinnamate,NADPH:oxygen oxidoreductase (4-hydroxylating)
   trans-Cinnamate + H+ + NADPH + O2 => trans-4-coumarate + H2O + NADP+  (cytoplasm)
   Genes: WP_016852878.1

2. (-)-Ephedrine:NAD+ 2-oxidoreductase
   Ephedrine + NAD+ <=> 2 H+ + NADH + (R)-2-Methylimino-1-phenylpropan-1-ol  (cytoplasm)
   Genes: W7O_RS0105915

3. trans-cinnamate,NADPH:oxygen oxidoreductase (4-hydroxylating)
   Cinnamoyl-CoA + NADPH + O2 => 4-coumaroyl-CoA(4-) + H2O + NADP+  (cytoplasm)
   Genes: WP_016852878.1

4. UDP-D-xylose:zeatin O-beta-D-xylosyltransferase
   trans-Zeatin + UDP-alpha-D-xylose(2-) <=> H+ + O-beta-D-Xyloxylzeatin + UDP  (cytoplasm)
   Genes: WP_003091193.1

5. bio1
   0.0079397 10-Formyltetrahydrofolate + 0.0079397 2-Demethylmenaquinone 8 + 0.0079397 5-Methyltetrahydrofolate + 0.0079397 acyl carrier protein + 0.0018061 Peptidoglycan polymer (n subunits) + 0.0079397 Adenosylcobalamin + 0.26756 L-alanine + 0.0079397 S-Adenosyl-L-methionine + 0.1934 L-arginine + 0.14833 L-asparagine + 0.14833 L-aspartate + 41.2914 ATP + 0.0079397 calcium(2+) + 0.0079397 Chloride + 0.0085871 cardiolipin (tetraoctadecanoyl, n-C18:0) + 0.0085871 cardiolipin (14-methyl-hexadecanoyl, anteiso-C17) + 0.0085871 cardiolipin (15-methyl-hexadecanoyl, iso-C17) + 0.0079397 CoA + 0.0079397 Co2+ + 0.025039 core oligosaccharide lipid A + 0.026124 CTP + 0.0079397 Cu2+ + 0.056954 L-cysteine + 0.0090817 dATP + 0.017787 dCTP + 0.017787 dGTP + DNA replication + 0.02504 dTDP-L-rhamnose + 0.0090817 dTTP + 0.0079397 FAD + 0.0079397 Fe2+ + 0.0079397 Fe3+ + 0.261 L-glutamine + 0.261 L-glutamate + 0.40933 Glycine + 0.0079397 Reduced glutathione + 0.042403 GTP + 41.257 H+ + 0.081948 L-histidine + 0.27043 L-isoleucine + 0.0079397 potassium + 0.02504 KDO(2)-lipid IV(A) with laurate + 0.34746 L-leucine + 0.3237 L-lysine + 0.1135 L-methionine + 0.0079397 magnesium + 0.0079397 Mn2+ + 0.0079397 Menaquinone 8 + 0.0079397 NAD+ + 0.0079397 NADP+ + 0.0085871 phosphatidylethanolamine (dioctadecanoyl, n-C18:0) + 0.0085871 Phosphatidylethanolamine (14-methyl-hexadecanoyl, anteiso-C17) + 0.0085871 Phosphatidylethanolamine (15-methyl-hexadecanoyl, iso-C17) + 0.0085871 Phosphatidylglycerol (dioctadecanoyl, n-C18:0) + 0.0085871 Phosphatidylglycerol (14-methyl-hexadecanoyl, anteiso-C17) + 0.0085871 Phosphatidylglycerol (15-methyl-hexadecanoyl, iso-C17) + 0.17619 L-phenylalanine + 0.0079397 Protoheme + 0.16103 L-proline + Protein biosynthesis + 0.0079397 Putrescine + 0.0079397 Pyridoxal 5-phosphate + 0.0079397 Ubiquinone-8 + 0.0079397 Riboflavin + RNA transcription + 0.21675 L-serine + 0.0079397 Siroheme + 0.0079397 sulfate + 0.0079397 Spermidine + 0.0079397 5,6,7,8-Tetrahydrofolate + 0.0079397 Thiamine diphosphate + 0.18684 L-threonine + 0.054496 L-tryptophan + 0.11104 L-tyrosine + 0.0018061 Undecaprenyl diphosphate + 0.028225 UTP + 0.30772 L-valine + 0.0079397 Zinc => 0.0072242 Peptidoglycan polymer (n-1 subunits) + 41.257 ADP + 0.0079397 apoprotein + Produced biomass + 0.0079397 Cobinamide + 0.0079397 5,6-Dimethylbenzimidazole + 45.354 H2O + 41.2491 phosphate + 0.18488 Diphosphate  (cytoplasm)